B_wexlerae (DriesClose/Validation-PaRMMoSaHN): L-methionine degradation III
Organism: an organism or community that the file does not name
18 reactions and 9 genes.

reaction | equation | compartment | EC | gene rule | PMID
pyruvate:thiamin diphosphate acetaldehydetransferase (decarboxylating) | H+ + Pyruvate + TPP -> CO2 + 2-Hydroxyethyl-ThPP | cytosol | 2.2.1.6, 4.1.3.18 | KMAKEL_08775 or KMAKEL_13665 or KMAKEL_18095 | -
Ethanol:NAD+ oxidoreductase | NAD + Ethanol <-> H+ + NADH + Acetaldehyde | cytosol | 1.1.1.1 | KMAKEL_11665 | -
Glycerol:NAD+ oxidoreductase | NAD + Glycerol <-> H+ + NADH + D-Glyceraldehyde | cytosol | 1.1.1.1 | KMAKEL_11665 or KMAKEL_16290 | -
Retinol:NAD+ oxidoreductase | NAD + Retinol <-> H+ + NADH + Retinal | cytosol | 1.1.1.1 | KMAKEL_11665 | -
Propane-1,3-diol:NAD+ 1-oxidoreductase | H+ + NADH + Propanal <-> NAD + Optal | cytosol | 1.1.1.1 | KMAKEL_02405 or KMAKEL_07150 or KMAKEL_11665 or KMAKEL_13690 or KMAKEL_18440 | -
Phenylethylalcohol:NAD+ oxidoreductase | NAD + 2-phenylethanol <-> H+ + NADH + alpha-Tolualdehyde | cytosol | 1.1.1.1 | KMAKEL_11665 | -
4-Hydroxyphenylethanol:NAD+ oxidoreductase | NAD + Tyrosol <-> H+ + NADH + 4-Hydroxyphenylacetaldehyde | cytosol | 1.1.1.1 | KMAKEL_11665 | -
rxn03282 | NAD + 5beta-Cholestane-3alpha,7alpha,26-triol <-> H+ + NADH + 3alpha,7alpha-Dihydroxy-5beta-cholestan-26-al | cytosol | 1.1.1.1 | KMAKEL_11665 | -
3,4-Dihydroxyphenylethyleneglycol:NAD+ oxidoreductase | NAD + 3,4-Dihydroxyphenylethyleneglycol <-> H+ + NADH + 3,4-Dihydroxymandelaldehyde | cytosol | 1.1.1.1 | KMAKEL_11665 | -
3-Methylbutanol:NAD(P) oxidoreductase | NAD + Isoamyl alcohol <-> H+ + NADH + 3-Methylbutanal | cytosol | 1.1.1.1 | KMAKEL_11665 | -
1-hydroxymethylnaphthalene:NAD+ oxidoreductase | NAD + 1-Naphthalenemethanol <-> H+ + NADH + 1-Naphthaldehyde | cytosol | 1.1.1.1 | KMAKEL_11665 | -
(2-naphthyl)methanol:NAD+ oxidoreductase | NAD + (2-Naphthyl)methanol <-> H+ + NADH + 2-Naphthaldehyde | cytosol | 1.1.1.1 | KMAKEL_11665 | -
Trichloroethanol:NAD+ oxidoreductase | H+ + NADH + Chloral hydrate -> H2O + NAD + Trichloroethanol | cytosol | 1.1.1.1 | KMAKEL_11665 | -
alcophosphamide:NAD+ oxidoreductase | H+ + NADH + Aldophosphamide <-> NAD + Alcophosphamide | cytosol | 1.1.1.1 | KMAKEL_11665 | -
2-phenyl-1,3-propanediol monocarbamate:NAD+ oxidoreductase | NAD + 2-Phenyl-1,3-propanediol monocarbamate <-> H+ + NADH + 3-Carbamoyl-2-phenylpropionaldehyde | cytosol | 1.1.1.1 | KMAKEL_11665 | -
4-hydroxy-5-phenyltetrahydro-1,3-oxazin-2-one:NAD+ oxidoreductase | NAD + 4-Hydroxy-5-phenyltetrahydro-1,3-oxazin-2-one <-> H+ + NADH + 5-Phenyl-1,3-oxazinane-2,4-dione | cytosol | 1.1.1.1 | KMAKEL_11665 | -
trans-3-Chloro-2-propene-1-ol:NAD+ oxidoreductase | NAD + trans-3-Chloro-2-propene-1-ol <-> H+ + NADH + 3-Chloroallyl aldehyde | cytosol | 1.1.1.1 | KMAKEL_11665 | -
cis-3-Chloro-2-propene-1-ol:NAD+ oxidoreductase | NAD + cis-3-Chloro-2-propene-1-ol <-> H+ + NADH + cis-3-Chloroallyl aldehyde | cytosol | 1.1.1.1 | KMAKEL_11665 | -

Genes: KMAKEL_08775, KMAKEL_13665, KMAKEL_18095, KMAKEL_11665, KMAKEL_16290, KMAKEL_02405, KMAKEL_07150, KMAKEL_13690, KMAKEL_18440